Path2Models BMID000000142063: Novobiocin biosynthesis
Organism: Campylobacter jejuni subsp. jejuni PT14
2 reactions and 3 genes.
The model assigns no subsystems; reactions are grouped by the KEGG pathway of their KEGG reaction, so a group may be only a fragment of its pathway. Arrows are two-way because the pipeline did not curate directions.

1. L-tyrosine:2-oxoglutarate aminotransferase (MNXR32524_i), EC 2.6.1.1, 2.6.1.5, 2.6.1.57, 2.6.1.9
   2-oxoglutarate + L-tyrosine zwitterion <=> 3-(4-hydroxyphenyl)pyruvate + L-glutamate  (intracellular)
   Genes: A911_03690 or A911_01530

2. Prephenate:NAD+ oxidoreductase(decarboxylating) (MNXR4402_i), EC 1.3.1.12, 1.3.1.43, 1.3.1.52
   prephenate + NAD(+) <=> NADH(2-) + CO(2) + 3-(4-hydroxyphenyl)pyruvate  (intracellular)
   Genes: A911_00625

Genes: A911_03690, A911_01530, A911_00625